Path2Models BMID000000142389: Reactions with no subsystem
Organism: Arthrospira platensis (strain NIES-39 / IAM M-135)
17 reactions and 25 genes.

- AH2 + fumarate(2-) ⇌ succinate(2-) + an oxidized electron acceptor in the intracellular. succinate:acceptor oxidoreductase (EC 1.3.99.1), encoded by NIES39_H00850 or NIES39_O04570.
- H(+) + thioredoxin + trioxidosulfanidosulfate(1-) + O-acetyl-L-serine zwitterion ⇌ thioredoxin disulfide + acetate + L-cysteine zwitterion + HSO(3)(-) in the intracellular. O3-acetyl-L-serine:thiosulfate 2-amino-2-carboxyethyltransferase (reducing, L-cysteine-forming) (EC 2.5.1.47, 2.5.1.49, 4.2.99.8), encoded by NIES39_F00550 or NIES39_M01450 or NIES39_Q02980.
- citrate ⇌ acetate + oxaloacetate in the intracellular. citrate oxaloacetate-lyase (forming acetate from the pro-S carboxymethyl group of citrate) (EC 4.1.3.6), encoded by NIES39_E02870.
- pyruvate + 2-Hydroxyethyl-ThPP ⇌ H(+) + 2-acetyllactate + Thiamine diphosphate in the intracellular. 2-Acetolactate pyruvate-lyase (carboxylating) (EC 2.2.1.6), encoded by NIES39_C00580 or NIES39_K02140 or NIES39_L06130.
- coenzyme M + Coenzyme B ⇌ CoM-S-S-CoB(4-) in the intracellular. Coenzyme B:coenzyme M:methanophenazine oxidoreductase (EC 1.8.98.1), encoded by NIES39_Q02300.
- isocitrate(3-) ⇌ citrate in the intracellular. citrate hydroxymutase (EC 4.2.1.3), encoded by NIES39_C03550.
- 2 H(+) + 2-oxoglutarate + Enzyme N6-(lipoyl)lysine ⇌ CO(2) + [Dihydrolipoyllysine-residue succinyltransferase] S-succinyldihydrolipoyllysine in the intracellular. 2-oxoglutarate:[dihydrolipoyllysine-residue succinyltransferase]-lipoyllysine 2-oxidoreductase (decarboxylating, acceptor-succinylating) (EC 1.2.4.2), encoded by NIES39_C03380.
- CoA + pyruvate + NAD(+) ⇌ NADH(2-) + CO(2) + acetyl-CoA(4-) in the intracellular. pyruvate:NAD+ 2-oxidoreductase (CoA-acetylating) (EC 1.2.1.-, 1.2.1.51, 1.2.4.1, 1.8.1.4, 2.3.1.12), encoded by NIES39_A04130 or NIES39_B00640 or NIES39_C03380 or NIES39_L03130 or NIES39_Q01040.
- acetyl-CoA(4-) + Carboxybiotin-carboxyl-carrier protein ⇌ malonyl-CoA(5-) + Holo-[carboxylase] in the intracellular. Acetyl-CoA:carbon-dioxide ligase (ADP-forming) (EC 6.4.1.2), encoded by NIES39_J05880 or NIES39_M02550 or NIES39_O03320 or NIES39_O04490.
- ATP + bicarbonate + Holo-[carboxylase] ⇌ Carboxybiotin-carboxyl-carrier protein + ADP + phosphate in the intracellular. biotin-carboxyl-carrier-protein:carbon-dioxide ligase (ADP-forming) (EC 6.3.4.14), encoded by NIES39_O03320 or NIES39_J05880 or NIES39_M02550 or NIES39_O04490.
- CoA + 2-oxoglutarate + NAD(+) ⇌ NADH(2-) + CO(2) + succinyl-CoA(5-) in the intracellular. 2-Oxoglutarate dehydrogenase complex (EC 1.2.1.52, 1.2.4.2, 1.8.1.4, 2.3.1.61), encoded by NIES39_C03380.
- NAD(+) + (2R,3S)-3-isopropylmalate(2-) ⇌ NADH(2-) + CO(2) + 4-methyl-2-oxopentanoate in the intracellular. RXN-13158.c (EC 1.1.1.85), encoded by NIES39_B00890.
- 3 H(+) + 2 NADH(2-) + L-histidine zwitterion ⇌ L-histidinol(1+) + H2O + 2 NAD(+) in the intracellular. L-Histidinol:NAD+ oxidoreductase (EC 1.1.1.23), encoded by NIES39_E03590.
- (2S)-2-isopropylmalate(2-) ⇌ (2R,3S)-3-isopropylmalate(2-) in the intracellular. 3-isopropylmalate dehydratase (EC 4.2.1.33), encoded by NIES39_R01360 or NIES39_R01370.
- glycine + L-tyrosine zwitterion + L-aspartate(1-) + L-lysinium(1+) + L-threonine zwitterion + L-isoleucine zwitterion + L-leucine zwitterion + L-valine zwitterion + L-argininium(1+) + L-asparagine zwitterion + glutamate(1-) + L-glutamine zwitterion + L-proline + L-histidine zwitterion + L-alanine zwitterion + L-serine + L-cysteine zwitterion + L-methionine zwitterion + L-phenylalanine + L-tryptophan zwitterion + AMP + GMP(3-) + CMP + UMP(2-) + dAMP + dGMP(2-) + dCMP(2-) + dTMP + glycogen + ATP → ADP + phosphate + biomass in the biomass. BIOMASS_REACTION, no gene assigned.
- 2-iminoacetate + C15815 + L-tyrosine zwitterion ⇌ 4-methyl-5-(2-phosphonatooxyethyl)thiazole(2-) in the intracellular. R07465, encoded by NIES39_R00640.
- 4-methyl-5-(2-phosphonatooxyethyl)thiazole(2-) ⇌ C15815 + 1-deoxy-D-xylulose 5-phosphate(2-) + L-tyrosine zwitterion in the intracellular. R07464, encoded by NIES39_R00640.